Transport, ER membrane to lipid particle in Yarrowia lipolytica CLIB122
Subsystem of Model Exported from COBRA Toolbox (Ampholyt/ppa-yli-comparison), a genome-scale metabolic model of Yarrowia lipolytica CLIB122. It holds 24 reactions.

1. laurate transport, ER membrane-lipid particle
   laurate (m1470) <=> laurate (m1478)  (cytoplasm)

2. myristate transport, ER membrane-lipid particle
   myristate (m1472) <=> myristate (m1481)  (cytoplasm)

3. lignoceric acid transport, ER membrane-lipid particle
   lignoceric acid (m1506) <=> lignoceric acid (m1510)  (cytoplasm)

4. cerotic acid transport, ER membrane-lipid particle
   cerotic acid (m1507) <=> cerotic acid (m1512)  (cytoplasm)

5. episterol transport, ER membrane-lipid particle
   episterol (m232) <=> episterol (m1583)  (cytoplasm)

6. fecosterol transport, ER membrane-lipid particle
   fecosterol (m237) <=> fecosterol (m1586)  (cytoplasm)

7. lanosterol transport, ER membrane-lipid particle
   lanosterol (m239) <=> lanosterol (m1589)  (cytoplasm)

8. zymosterol transport, ER membrane-lipid particle
   zymosterol (m241) <=> zymosterol (m1592)  (cytoplasm)

9. ergosteryl palmitoleate transport, ER membrane-lipid particle
   ergosteryl palmitoleate (m245) <=> ergosteryl palmitoleate (m1579)  (cytoplasm)

10. ergosteryl oleate transport, ER membrane-lipid particle
   ergosteryl oleate (m236) <=> ergosteryl oleate (m1581)  (cytoplasm)

11. episteryl palmitoleate transport, ER membrane-lipid particle
   episteryl palmitoleate (m244) <=> episteryl palmitoleate (m1582)  (cytoplasm)

12. episteryl oleate transport, ER membrane-lipid particle
   episteryl oleate (m234) <=> episteryl oleate (m1584)  (cytoplasm)

13. fecosteryl palmitoleate transport, ER membrane-lipid particle
   fecosteryl palmitoleate (m246) <=> fecosteryl palmitoleate (m1585)  (cytoplasm)

14. fecosteryl oleate transport, ER membrane-lipid particle
   fecosteryl oleate (m238) <=> fecosteryl oleate (m1587)  (cytoplasm)

15. lanosteryl palmitoleate transport, ER membrane-lipid particle
   lanosteryl palmitoleate (m247) <=> lanosteryl palmitoleate (m1588)  (cytoplasm)

16. lanosteryl oleate transport, ER membrane-lipid particle
   lanosteryl oleate (m240) <=> lanosteryl oleate (m1590)  (cytoplasm)

17. zymosteryl palmitoleate transport, ER membrane-lipid particle
   zymosteryl palmitoleate (m248) <=> zymosteryl palmitoleate (m1591)  (cytoplasm)

18. zymosteryl oleate transport, ER membrane-lipid particle
   zymosteryl oleate (m242) <=> zymosteryl oleate (m1593)  (cytoplasm)

19. TAG transport, ER membrane-lipid particle
   triglyceride (m1634) <=> triglyceride (m1640)  (cytoplasm)

20. phosphatidylcholine transport, ER membrane-lipid particle
   phosphatidylcholine (m1632) <=> phosphatidylcholine (m1701)  (cytoplasm)

21. phosphatidylethanolamine transport, ER membrane-lipid particle
   phosphatidylethanolamine (m1633) <=> phosphatidylethanolamine (m1700)  (cytoplasm)

22. 1-acylglycerophosphocholine transport, ER membrane-lipid particle
   1-acylglycerophosphocholine (m1657) <=> 1-acylglycerophosphocholine (m1702)  (cytoplasm)

23. 1-acylglycerophosphoethanolamine transport, ER membrane-lipid particle
   1-acylglycerophosphoethanolamine (m1656) <=> 1-acylglycerophosphoethanolamine (m1699)  (cytoplasm)

24. phosphatidate transport, lipid particle-ER membrane
   phosphatidate (m1705) <=> phosphatidate (m378)  (cytoplasm)